One subsystem of model_Cauris2020 (icakin/Candidas), a genome-scale metabolic model of an organism or community that the file does not name: 11 reactions and 8 genes.

1. O-Succinyl-L-homoserine + L-Selenocysteine <=> L-Selenocystathionine + Succinate, EC 2.5.1.48
   C05688_L-Selenocysteine + C01118_O-Succinyl-L-homoserine <-> C05699_L-Selenocystathionine + C00042_Succinate  (cytoplasmic)
   Genes: CJI97_003300

2. L-Selenocystathionine + H2O <=> Selenohomocysteine + Ammonia + Pyruvate, EC 4.4.1.13
   C05699_L-Selenocystathionine + C00001 <-> C00014_Ammonia + C00022_Pyruvate + C05698_Selenohomocysteine  (cytoplasmic)
   Genes: CJI97_001665 or CJI97_000176

3. Se-Methyl-L-selenocysteine + H2O <=> Pyruvate + Ammonia + Methaneselenol, EC 4.4.1.13, 4.4.1.1
   C05689_Se-Methyl-L-selenocysteine + C00001 <-> C00014_Ammonia + C00022_Pyruvate + C05703_Methaneselenol  (cytoplasmic)
   Genes: CJI97_001665 or CJI97_000176 or CJI97_005600

4. L-Selenomethionine + H2O <=> Methaneselenol + Ammonia + 2-Oxobutanoate, EC 4.4.1.11, 4.4.1.1
   C05335_L-Selenomethionine + C00001 <-> C00014_Ammonia + C05703_Methaneselenol + C00109_2-Oxobutanoate  (cytoplasmic)
   Genes: CJI97_005600

5. 2 NADPH + 2 H+ + Methylselenic acid <=> 2 NADP+ + 2 H2O + Methaneselenol, EC 1.8.1.9
   2 C00005_NADPH + C18902_Methylselenic acid + 2 C00080_H+ <-> 2 C00006_NADP+ + C05703_Methaneselenol + 2 C00001  (cytoplasmic)
   Genes: CJI97_001516

6. Selenite + 4 Glutathione + 2 H+ <=> Selenodiglutathione + Glutathione disulfide + 3 H2O
   4 C00051_Glutathione + C05684_Selenite + 2 C00080_H+ <-> C00127_Glutathione disulfide + C18870_Selenodiglutathione + 3 C00001  (cytoplasmic)

7. Hydrogen selenide + 3 NADP+ + 3 H2O <=> Selenite + 3 NADPH + 5 H+, EC 1.8.1.9
   C01528_Hydrogen selenide + 3 C00006_NADP+ + 3 C00001 <-> 3 C00005_NADPH + C05684_Selenite + 5 C00080_H+  (cytoplasmic)
   Genes: CJI97_001516

8. Selenohomocysteine + 5-Methyltetrahydropteroyltri-L-glutamate <=> L-Selenomethionine + Tetrahydropteroyltri-L-glutamate, EC 2.1.1.13, 2.1.1.14
   C04489_5-Methyltetrahydropteroyltri-L-glutamate + C05698_Selenohomocysteine <-> C05335_L-Selenomethionine + C04144_Tetrahydropteroyltri-L-glutamate  (cytoplasmic)
   Genes: CJI97_000382

9. ATP + L-Selenomethionine + tRNA(Met) <=> AMP + Diphosphate + Selenomethionyl-tRNA(Met), EC 2.1.1.71
   C01647_tRNA(Met) + C00002_ATP + C05335_L-Selenomethionine <-> C00020_AMP + C05336_Selenomethionyl-tRNA(Met) + C00013_Diphosphate  (cytoplasmic)
   Genes: CJI97_001926

10. ATP + Selenate <=> Diphosphate + Adenylylselenate, EC 2.7.7.4
   C00002_ATP + C05697_Selenate <-> C00013_Diphosphate + C05686_Adenylylselenate  (cytoplasmic)
   Genes: CJI97_001895

11. O-Phosphorylhomoserine + L-Selenocysteine <=> L-Selenocystathionine + Orthophosphate, EC 2.5.1.48
   C05702_O-Phosphorylhomoserine + C05688_L-Selenocysteine <-> C05699_L-Selenocystathionine + C00009_Orthophosphate  (cytoplasmic)
   Genes: CJI97_003300

Subsystem: Selenocompound metabolism